ecoli_k12 (kshitijtandon/fisabio-gapseq-workshop): biphenyl degradation
Organism: an organism or community that the file does not name
6 reactions and 2 genes.

reaction | equation | compartment | EC | gene rule | PMID
rxn01898_c0: 2,6-Dioxo-6-phenylhexa-3-enoate benzoylhydrolase | H2O + 2,6-Dioxo-6-phenylhexa-3-enoate => H+ + Benzoate + Oxopent-4-enoate | cytosol | 3.7.1.8 | NP_414883.5 | -
rxn03554_c0: cis-3-phenylcyclohexa-3,5-diene-1,2-diol:NAD+ oxidoreductase | NAD + cis-2,3-Dihydro-2,3-dihydroxybiphenyl <=> H+ + NADH + 3-Phenylcatechol | cytosol | 1.3.1.56 | NP_417036.1 | -
rxn03556_c0: cis-2,3-dihydro-2,3-dihydroxy-4'-chlorobiphenyl:NAD+ oxidoreductase | NAD + cis-2,3-Dihydro-2,3-dihydroxy-4'-chlorobiphenyl <=> H+ + NADH + 2,3-Dihydroxy-4'-chlorobiphenyl | cytosol | 1.3.1.56 | NP_417036.1 | -
rxn03660_c0: 2-Hydroxy-6-oxo-6-(4'-chlorophenyl)-hexa-2,4-dienoate benzoylhydrolase | H2O + 2-Hydroxy-6-oxo-6-(4'-chlorophenyl)-hexa-2,4-dienoate => H+ + Oxopent-4-enoate + 4-Chlorobenzoate | cytosol | 3.7.1.8 | NP_414883.5 | -
rxn03661_c0: 2-hydroxy-6-oxo-6-(2-hydroxyphenyl)-hexa-2,4-dienoate benzoylhydrolase | H2O + 2-Hydroxy-6-oxo-6-(2-hydroxyphenyl)-hexa-2,4-dienoate => H+ + Oxopent-4-enoate + SALC | cytosol | 3.7.1.8 | NP_414883.5 | -
rxn03662_c0: 2-hydroxy-6-oxo-6-(2-hydroxyphenoxy)-hexa-2,4-dienoate benzoylhydrolase | H2O + 2-Hydroxy-6-oxo-6-(2-hydroxyphenoxy)-hexa-2,4-dienoate <=> H+ + Catechol + 2-Hydroxymuconate | cytosol | 3.7.1.8 | NP_414883.5 | -